One subsystem of Clostridium beijerinckii NCIMB 8052 (jmcamza/biotech-strains-gems), a genome-scale metabolic model of Clostridium beijerinckii NCIMB 8052: 3 reactions and 2 genes.
The model file names no subsystems; reactions are grouped by the subsystem or pathway that their identifiers have in BiGG, VMH, KEGG or MetaCyc, so a group may be only a fragment of its pathway.

- H+ [periplasm] + 3 Hydroxyphenylacetic acid [periplasm] => H+ [cytosol] + 3 Hydroxyphenylacetic acid [cytosol]. HPA permease, encoded by KDJ94_RS23855.
- H+ + NADH + O2 + 3 Hydroxyphenylacetic acid => H2O + NAD+ + 3-4-Dihydroxyphenylacetate in the cytosol. HPA monooxygenase (EC 1.14.14.9), no gene assigned.
- Phenylacetic acid [extracellular space] <=> Phenylacetic acid [periplasm]. Phenylacetic acid transport via outer membrane porin, encoded by KDJ94_RS25270.

Subsystem: Aromatic Acid Breakdown